A KEGG organism pathway
Organism: Acetivibrio thermocellus DSM 1313 (Prokaryotes > Bacteria > Clostridia > Acetivibrio)
Projected from a reference pathway through KEGG orthologs, so not all of it need apply to this organism.

Reactions
L-Aspartate => L-Asparagine. ATP + L-Aspartate + Ammonia <=> AMP + Diphosphate + L-Asparagine (R00483, EC 6.3.1.1). Catalysed by aspartate--ammonia ligase: Clo1313_2163.
Dhurrin => (S)-4-Hydroxymandelonitrile. Dhurrin + H2O <=> (S)-4-Hydroxymandelonitrile + beta-D-Glucose (R10035, EC 3.2.1.21). Catalysed by beta-glucosidase: Clo1313_1002; beta-glucosidase: Clo1313_0820, Clo1313_2020.
Glycine <=> L-Serine. 5,10-Methylenetetrahydrofolate + Glycine + H2O <=> Tetrahydrofolate + L-Serine (R00945, EC 2.1.2.1). Catalysed by glycine hydroxymethyltransferase: Clo1313_1155.
Prunasin => Mandelonitrile. Prunasin + H2O <=> Mandelonitrile + D-Glucose (R02558, EC 3.2.1.21). Catalysed by beta-glucosidase: Clo1313_1002; beta-glucosidase: Clo1313_0820, Clo1313_2020.
Amygdalin => Prunasin. Prunasin + D-Glucose <=> Amygdalin + H2O (R02985, EC 3.2.1.21). Catalysed by beta-glucosidase: Clo1313_1002; beta-glucosidase: Clo1313_0820, Clo1313_2020.
Lotaustralin => (2R)-2-Hydroxy-2-methylbutanenitrile. Lotaustralin + H2O <=> (2R)-2-Hydroxy-2-methylbutanenitrile + beta-D-Glucose (R10039, EC 3.2.1.21). Catalysed by beta-glucosidase: Clo1313_1002; beta-glucosidase: Clo1313_0820, Clo1313_2020.
Linamarin => Acetone cyanohydrin. Linamarin + H2O <=> Acetone cyanohydrin + beta-D-Glucose (R10040, EC 3.2.1.21). Catalysed by beta-glucosidase: Clo1313_1002; beta-glucosidase: Clo1313_0820, Clo1313_2020.

This pathway is Cyanoamino acid metabolism - Acetivibrio thermocellus DSM 1313.
KEGG pathway ctx00460
Class: Metabolism > Metabolism of other amino acids
